Protein export - Paenibacillus sp. FSL R7-0273
KEGG pathway paea03060
Organism: Paenibacillus sp. FSL R7-0273 (Prokaryotes > Bacteria > Bacilli > Paenibacillus)
The steps and any description are KEGG's general ones. This genome's genes are matched to them by orthology.
Class: Genetic Information Processing > Folding, sorting and degradation

## Genes
- R70723_29520: preprotein translocase subunit SecY [K03076]
- R70723_29710: preprotein translocase subunit SecE [K03073]
- R70723_00910: preprotein translocase subunit SecG [K03075]
- R70723_25455: hypothetical protein [K03072]
- R70723_25450: hypothetical protein [K03074]
- R70723_10335: SecD/SecF family protein-export membrane protein [K12257]
- R70723_25485: preprotein translocase subunit YajC [K03210]
- R70723_23085: OxaA-like protein precursor [K03217]
- R70723_32535: membrane protein [K03217]
- R70723_14575: preprotein translocase subunit SecA [K03070; EC 7.4.2.8]
- secA (R70723_30265): preprotein translocase subunit SecA [K03070; EC 7.4.2.8]
- R70723_19800: signal recognition particle [K03106; EC 3.6.5.4]
- R70723_14830: cell division protein FtsY [K03110]
- R70723_04900: translocase [K03116]
- R70723_04905: preprotein translocase subunit TatC [K03118]
- R70723_02715: signal peptidase I [K03100; EC 3.4.21.89]
- R70723_12860: signal peptidase [K03100; EC 3.4.21.89]
- R70723_19740: signal peptidase I [K03100; EC 3.4.21.89]
- R70723_20660: signal peptidase II [K03101; EC 3.4.23.36]
- R70723_24465: hypothetical protein [K03101; EC 3.4.23.36]
